Alanine, aspartate and glutamate metabolism in Streptococcus pyogenes Alab49
Subsystem of 487215.4 (emmamglass/Bacterial_Pathogens_GENRE_Database), a genome-scale metabolic model of Streptococcus pyogenes Alab49. It holds 11 reactions and 14 genes.
The model file names no subsystems; reactions are grouped by the subsystem or pathway that their identifiers have in BiGG, VMH, KEGG or MetaCyc, so a group may be only a fragment of its pathway.
Gene identifiers with a prefix, such as stz:SPYALAB49_000809, appear to be sequence matches in KEGG and can belong to other species.

1. Succinate-Semialdehyde Dehydrogenase (Nad(P)+) (rxn32195_c), EC 1.2.1.16, 1.2.1.79
   4-Oxobutanoate + H2O + NADP ⇌ NADPH + Succinate + 2 H+  (cytosol)
   Genes: stz:SPYALAB49_000809

2. Succinate-semialdehyde dehydrogenase (rxn31894_c), EC 1.2.1.16, 1.2.1.24
   H2O + NAD + 4-Oxobutanoate ⇌ NADH + Succinate + 2 H+  (cytosol)
   Genes: stz:SPYALAB49_000809

3. ALT (rxn38029_c), EC 2.6.1.2
   2-Oxoglutarate + L-Alanine ⇌ Pyruvate + L-Glutamate  (cytosol)
   Genes: spf:SpyM50332

4. Glucosamine--Fructose-6-Phosphate Aminotransferase (Isomerizing) (rxn32371_c), EC 2.6.1.16
   L-Glutamine + D-fructose-6-phosphate ⇌ D-Glucosamine phosphate + L-Glutamate  (cytosol)
   Genes: stz:SPYALAB49_000974 or mas:Mahau_0167

5. Glutamate-Ammonia Ligase (rxn19836_c), EC 6.3.1.2
   ATP + NH3 + L-Glutamate → ADP + Phosphate + L-Glutamine + H+  (cytosol)
   Genes: spb:M28_Spy1588

6. GLUN (rxn30680_c), EC 3.5.1.2, 3.5.1.38, 6.3.5.4
   H2O + L-Glutamine → NH3 + L-Glutamate  (cytosol)
   Genes: haxi:HAALTHF_04080n or stz:SPYALAB49_000672 or spy:SPy_0833

7. (S)-1-Pyrroline-5-Carboxylate:Nadp+ Oxidoreductase (rxn00504_c), EC 1.5.1.12
   2 H2O + NADP + 1-Pyrroline-5-carboxylate ⇌ NADPH + L-Glutamate + H+  (cytosol)

8. ASNN (rxn30618_c), EC 3.5.1.1, 3.5.1.38
   H2O + L-Asparagine → NH3 + L-Aspartate  (cytosol)
   Genes: frc:KX01_641 or stz:SPYALAB49_001509 or lec:LGMK_02530

9. L-Aspartate ammonia-lyase (rxn00347_c), EC 3.5.1.38, 4.3.1.1
   L-Aspartate ⇌ NH3 + Fumarate  (cytosol)
   Genes: nev:NTE_00759

10. L-Aspartate:ammonia ligase (AMP-forming) (rxn00340_c), EC 6.3.1.1, 6.3.5.4
   ATP + NH3 + L-Aspartate → PPi + AMP + 2 H+ + L-Asparagine  (cytosol)
   Genes: spm:spyM18_1556

11. L-Asparagine:2-oxo-acid aminotransferase (rxn05984_c), EC 2.6.1.14
   2-Oxo acid + L-Asparagine ⇌ 2-Oxosuccinamate + L-Amino acid  (cytosol)
   Genes: spy:SPy_0650